GCA_001729785.1 (dienerlab/2026_strain_course): Bifidobacterium shunt
Organism: an organism or community that the file does not name
72 reactions and 22 genes.

1. ATP:D-glucose 6-phosphotransferase, EC 2.7.1.1, 2.7.1.2
   D-Glucose + ATP → H+ + ADP + D-glucose-6-phosphate  (cytosol)
   Genes: CP017183_1_3029
   KEGG R00299; MetaNetX MNXR100612

2. D-glucose-6-phosphate aldose-ketose-isomerase, EC 5.3.1.9
   D-glucose-6-phosphate ⇌ D-fructose-6-phosphate  (cytosol)
   Genes: CP017183_1_273 or CP017183_1_3494
   KEGG R00771; MetaNetX MNXR106678

3. D-Fructose 6-phosphate:D-glyceraldehyde-3-phosphate glycolaldehyde transferase, EC 2.2.1.1
   D-fructose-6-phosphate + Glyceraldehyde3-phosphate ⇌ D-Xylulose5-phosphate + D-Erythrose4-phosphate  (cytosol)
   Genes: CP017183_1_3066 or CP017183_1_3570
   KEGG R01067; MetaNetX MNXR106812

4. D-Ribulose-5-phosphate 3-epimerase, EC 5.1.3.1
   D-Ribulose5-phosphate ⇌ D-Xylulose5-phosphate  (cytosol)
   Genes: CP017183_1_3974
   KEGG R01529; MetaNetX MNXR104083

5. D-Xylulose 5-phosphate D-glyceraldehyde-3-phosphate-lyase (adding phosphate; acetyl-phosphate-forming), EC 4.1.2.9
   Phosphate + D-Xylulose5-phosphate → H2O + Acetylphosphate + Glyceraldehyde3-phosphate  (cytosol)
   KEGG R01621; MetaNetX MNXR107093

6. D-Glyceraldehyde-3-phosphate:NAD+ oxidoreductase(phosphorylating), EC 1.2.1.12
   Phosphate + NAD + Glyceraldehyde3-phosphate ⇌ H+ + NADH + 1,3-Bisphospho-D-glycerate  (cytosol)
   Genes: CP017183_1_1731 or CP017183_1_2523 or CP017183_1_3563
   KEGG R01061; MetaNetX MNXR100040

7. ATP:3-phospho-D-glycerate 1-phosphotransferase, EC 2.7.2.3
   ATP + 3-Phosphoglycerate ⇌ ADP + 1,3-Bisphospho-D-glycerate  (cytosol)
   Genes: CP017183_1_3562
   KEGG R01512; MetaNetX MNXR102538

8. Sedoheptulose-7-phosphate:D-glyceraldehyde-3-phosphate glycolaldehyde transferase, EC 2.2.1.1
   Glyceraldehyde3-phosphate + Sedoheptulose7-phosphate ⇌ ribose-5-phosphate + D-Xylulose5-phosphate  (cytosol)
   Genes: CP017183_1_3066 or CP017183_1_3570
   MetaNetX MNXR107105

9. D-ribose-5-phosphate aldose-ketose-isomerase, EC 5.3.1.6
   ribose-5-phosphate ⇌ D-Ribulose5-phosphate  (cytosol)
   Genes: CP017183_1_3556
   MetaNetX MNXR106809

10. D-ribose-5-phosphate aldose-ketose-isomerase, EC 5.3.1.6
   alpha-D-Ribose 5-phosphate ⇌ D-Ribulose5-phosphate  (cytosol)
   Genes: CP017183_1_3556

11. sedoheptulose-7-phosphate:D-glyceraldehyde-3-phosphate glycolaldehydetransferase, EC 2.2.1.1
   ribose-5-phosphate + Aminofructose 6-phosphate ⇌ Sedoheptulose7-phosphate + Iminoerythrose 4-phosphate  (cytosol)
   Genes: CP017183_1_3066 or CP017183_1_3570
   MetaNetX MNXR110376

12. sedoheptulose-7-phosphate:D-glyceraldehyde-3-phosphate glyceronetransferase, EC 2.2.1.2
   Glyceraldehyde3-phosphate + Sedoheptulose7-phosphate ⇌ D-fructose-6-phosphate + D-Erythrose4-phosphate  (cytosol)
   Genes: CP017183_1_3065 or CP017183_1_644
   KEGG R08575; MetaNetX MNXR112107

13. beta-D-Glucose 6-phosphate ketol-isomerase, EC 5.3.1.9
   beta-D-Glucose 6-phosphate ⇌ D-fructose-6-phosphate  (cytosol)
   Genes: CP017183_1_273 or CP017183_1_3494

14. beta-D-Fructose 6-phosphate:D-glyceraldehyde-3-phosphate glycolaldehyde transferase, EC 2.2.1.1
   Glyceraldehyde3-phosphate + 6-O-phosphonato-beta-D-fructofuranose ⇌ D-Xylulose5-phosphate + D-Erythrose4-phosphate  (cytosol)
   Genes: CP017183_1_3066 or CP017183_1_3570

15. D-xylulose-5-phosphate:thiamin diphosphate glycolaldehydetransferase, EC 2.2.1.1
   TPP + D-Xylulose5-phosphate ⇌ Glyceraldehyde3-phosphate + 2-(1,2-Dihydroxyethyl)-TPP  (cytosol)
   Genes: CP017183_1_3066 or CP017183_1_3570
   KEGG R06861; MetaNetX MNXR110598

16. Sedoheptulose-7-phosphate:D-glyceraldehyde-3-phosphate glycolaldehyde transferase, EC 2.2.1.1
   Glyceraldehyde3-phosphate + Sedoheptulose7-phosphate ⇌ D-Xylulose5-phosphate + alpha-D-Ribose 5-phosphate  (cytosol)
   Genes: CP017183_1_3066 or CP017183_1_3570

17. sedoheptulose-7-phosphate:D-glyceraldehyde-3-phosphate glycolaldehydetransferase, EC 2.2.1.1
   Aminofructose 6-phosphate + alpha-D-Ribose 5-phosphate ⇌ Sedoheptulose7-phosphate + Iminoerythrose 4-phosphate  (cytosol)
   Genes: CP017183_1_3066 or CP017183_1_3570

18. D-Sedoheptulose-7-phosphate:thiamin diphosphate glycolaldehydetransferase, EC 2.2.1.1
   TPP + Sedoheptulose7-phosphate ⇌ ribose-5-phosphate + 2-(1,2-Dihydroxyethyl)-TPP  (cytosol)
   Genes: CP017183_1_3066 or CP017183_1_3570
   MetaNetX MNXR110600

19. D-Sedoheptulose-7-phosphate:thiamin diphosphate glycolaldehydetransferase, EC 2.2.1.1
   TPP + Sedoheptulose7-phosphate ⇌ 2-(1,2-Dihydroxyethyl)-TPP + alpha-D-Ribose 5-phosphate  (cytosol)
   Genes: CP017183_1_3066 or CP017183_1_3570

20. ATP:acetate phosphotransferase, EC 2.7.2.1
   ATP + Acetate ⇌ ADP + Acetylphosphate  (cytosol)
   Genes: CP017183_1_2584 or CP017183_1_2975 or CP017183_1_3743
   KEGG R00315; MetaNetX MNXR95269

21. alpha-D-Glucose 6-phosphate ketol-isomerase, EC 5.3.1.9
   D-glucose-6-phosphate ⇌ beta-D-Glucose 6-phosphate  (cytosol)
   Genes: CP017183_1_273 or CP017183_1_3494

22. 2-phospho-D-glycerate hydro-lyase (phosphoenolpyruvate-forming), EC 4.2.1.11
   2-Phospho-D-glycerate ⇌ H2O + Phosphoenolpyruvate  (cytosol)
   Genes: CP017183_1_3429
   KEGG R00658; MetaNetX MNXR97932

23. ATP:pyruvate 2-O-phosphotransferase, EC 2.7.1.40
   H+ + ADP + Phosphoenolpyruvate → Pyruvate + ATP  (cytosol)
   Genes: CP017183_1_1832 or CP017183_1_2597
   KEGG R00200; MetaNetX MNXR103371

24. (S)-Lactate:NAD+ oxidoreductase, EC 1.1.1.27
   NAD + L-Lactate ⇌ H+ + Pyruvate + NADH  (cytosol)
   KEGG R00703; MetaNetX MNXR101040

25. GTP:pyruvate 2-O-phosphotransferase, EC 2.7.1.40
   H+ + Phosphoenolpyruvate + GDP → Pyruvate + GTP  (cytosol)
   Genes: CP017183_1_1832 or CP017183_1_2597
   KEGG R00430; MetaNetX MNXR100460

26. CTP:pyruvate 2-O-phosphotransferase, EC 2.7.1.40
   H+ + Phosphoenolpyruvate + CDP → Pyruvate + CTP  (cytosol)
   Genes: CP017183_1_1832 or CP017183_1_2597
   KEGG R00572; MetaNetX MNXR103373

27. UTP:pyruvate 2-O-phosphotransferase, EC 2.7.1.40
   H+ + UDP + Phosphoenolpyruvate → Pyruvate + UTP  (cytosol)
   Genes: CP017183_1_1832 or CP017183_1_2597
   KEGG R00659; MetaNetX MNXR103372

28. ITP:pyruvate 2-O-phosphotransferase, EC 2.7.1.40
   H+ + Phosphoenolpyruvate + IDP → Pyruvate + ITP  (cytosol)
   Genes: CP017183_1_1832 or CP017183_1_2597
   KEGG R00724; MetaNetX MNXR103374

29. ITP:D-glucose 6-phosphotransferase, EC 2.7.1.1, 2.7.1.2
   D-Glucose + ITP → H+ + D-glucose-6-phosphate + IDP  (cytosol)
   Genes: CP017183_1_3029
   KEGG R00725; MetaNetX MNXR105324

30. ITP:D-fructose 6-phosphotransferase, EC 2.7.1.1, 2.7.1.2
   D-Fructose + ITP → H+ + IDP + D-fructose-6-phosphate  (cytosol)
   Genes: CP017183_1_3029
   KEGG R00876; MetaNetX MNXR106729

31. ITP:D-mannose 6-phosphotransferase, EC 2.7.1.1, 2.7.1.2
   ITP + D-Mannose → H+ + IDP + D-mannose-6-phosphate  (cytosol)
   Genes: CP017183_1_3029
   KEGG R01327; MetaNetX MNXR105328

32. ITP:D-glucosamine 6-phosphotransferase, EC 2.7.1.1, 2.7.1.2
   ITP + GLUM → H+ + IDP + D-Glucosamine phosphate  (cytosol)
   Genes: CP017183_1_3029
   KEGG R01964; MetaNetX MNXR105330

33. ITP:D-hexose 6-phosphotransferase, EC 2.7.1.1, 2.7.1.2
   ITP + D-Hexose → IDP + D-Hexose 6-phosphate  (cytosol)
   Genes: CP017183_1_3029
   KEGG R02849; MetaNetX MNXR107774

34. ITP:D-hexose 6-phosphotransferase, EC 2.7.1.1, 2.7.1.2
   ITP + Sorbitol → H+ + IDP + Sorbitol 6-phosphate  (cytosol)
   Genes: CP017183_1_3029
   KEGG R02867; MetaNetX MNXR107788

35. ITP:D-glucose 6-phosphotransferase, EC 2.7.1.1, 2.7.1.2
   ITP + ALPHA-D-GLUCOSE → H+ + IDP + 6-O-phosphonato-alpha-D-glucopyranose  (cytosol)
   Genes: CP017183_1_3029

36. alpha-D-Glucose 6-phosphate ketol-isomerase, EC 5.3.1.9
   6-O-phosphonato-alpha-D-glucopyranose ⇌ 6-O-phosphonato-beta-D-fructofuranose  (cytosol)
   Genes: CP017183_1_273 or CP017183_1_3494

37. ITP:D-glucose 6-phosphotransferase, EC 2.7.1.1, 2.7.1.2
   beta-D-Glucose + ITP → H+ + IDP + beta-D-Glucose 6-phosphate  (cytosol)
   Genes: CP017183_1_3029

38. ITP:D-fructose 6-phosphotransferase, EC 2.7.1.1, 2.7.1.2
   D-Fructose + ITP → H+ + IDP + 6-O-phosphonato-beta-D-fructofuranose  (cytosol)
   Genes: CP017183_1_3029

39. ITP:D-mannose 6-phosphotransferase, EC 2.7.1.1, 2.7.1.2
   ITP + ALPHA-D-MANNOSE → H+ + IDP + D-mannose-6-phosphate  (cytosol)
   Genes: CP017183_1_3029

40. ITP:D-mannose 6-phosphotransferase, EC 2.7.1.1, 2.7.1.2
   ITP + beta-D-Mannose → H+ + IDP + D-mannose-6-phosphate  (cytosol)
   Genes: CP017183_1_3029

41. ITP:D-glucosamine 6-phosphotransferase, EC 2.7.1.1, 2.7.1.2
   ITP + beta-D-Glucosamine → H+ + IDP + D-Glucosamine phosphate  (cytosol)
   Genes: CP017183_1_3029

42. dATP:pyruvate 2-O-phosphotransferase, EC 2.7.1.40
   H+ + Phosphoenolpyruvate + dADP → Pyruvate + dATP  (cytosol)
   Genes: CP017183_1_1832 or CP017183_1_2597
   KEGG R01138; MetaNetX MNXR97145

43. dATP:D-glucose 6-phosphotransferase, EC 2.7.1.1, 2.7.1.2
   D-Glucose + dATP → H+ + D-glucose-6-phosphate + dADP  (cytosol)
   Genes: CP017183_1_3029
   KEGG R01139; MetaNetX MNXR105325

44. dATP:D-fructose 6-phosphotransferase, EC 2.7.1.1, 2.7.1.2
   D-Fructose + dATP → H+ + D-fructose-6-phosphate + dADP  (cytosol)
   Genes: CP017183_1_3029
   KEGG R01140; MetaNetX MNXR106836

45. dATP:D-mannose 6-phosphotransferase, EC 2.7.1.1, 2.7.1.2
   dATP + D-Mannose → H+ + D-mannose-6-phosphate + dADP  (cytosol)
   Genes: CP017183_1_3029
   KEGG R01330; MetaNetX MNXR105329

46. dATP:D-glucosamine 6-phosphotransferase, EC 2.7.1.1, 2.7.1.2
   dATP + GLUM → H+ + D-Glucosamine phosphate + dADP  (cytosol)
   Genes: CP017183_1_3029
   KEGG R01965; MetaNetX MNXR105331

47. dATP:D-hexose 6-phosphotransferase, EC 2.7.1.1, 2.7.1.2
   dATP + D-Hexose → dADP + D-Hexose 6-phosphate  (cytosol)
   Genes: CP017183_1_3029
   KEGG R02850; MetaNetX MNXR107775

48. dATP:D-hexose 6-phosphotransferase, EC 2.7.1.1, 2.7.1.2
   dATP + Sorbitol → H+ + dADP + Sorbitol 6-phosphate  (cytosol)
   Genes: CP017183_1_3029
   KEGG R02868; MetaNetX MNXR107789

49. dATP:D-glucose 6-phosphotransferase, EC 2.7.1.1, 2.7.1.2
   dATP + ALPHA-D-GLUCOSE → H+ + dADP + 6-O-phosphonato-alpha-D-glucopyranose  (cytosol)
   Genes: CP017183_1_3029

50. dATP:D-glucose 6-phosphotransferase, EC 2.7.1.1, 2.7.1.2
   beta-D-Glucose + dATP → H+ + dADP + beta-D-Glucose 6-phosphate  (cytosol)
   Genes: CP017183_1_3029

51. dATP:D-fructose 6-phosphotransferase, EC 2.7.1.1, 2.7.1.2
   D-Fructose + dATP → H+ + dADP + 6-O-phosphonato-beta-D-fructofuranose  (cytosol)
   Genes: CP017183_1_3029

52. dATP:D-mannose 6-phosphotransferase, EC 2.7.1.1, 2.7.1.2
   dATP + ALPHA-D-MANNOSE → H+ + D-mannose-6-phosphate + dADP  (cytosol)
   Genes: CP017183_1_3029

53. dATP:D-mannose 6-phosphotransferase, EC 2.7.1.1, 2.7.1.2
   dATP + beta-D-Mannose → H+ + D-mannose-6-phosphate + dADP  (cytosol)
   Genes: CP017183_1_3029

54. dATP:D-glucosamine 6-phosphotransferase, EC 2.7.1.1, 2.7.1.2
   dATP + beta-D-Glucosamine → H+ + D-Glucosamine phosphate + dADP  (cytosol)
   Genes: CP017183_1_3029

55. dGTP:pyruvate 2-O-phosphotransferase, EC 2.7.1.40
   H+ + Phosphoenolpyruvate + dGDP → Pyruvate + dGTP  (cytosol)
   Genes: CP017183_1_1832 or CP017183_1_2597
   KEGG R01858; MetaNetX MNXR95613

56. NTP:pyruvate O2-phosphotransferase, EC 2.7.1.40
   H+ + Phosphoenolpyruvate + NDP → Pyruvate + NTP  (cytosol)
   Genes: CP017183_1_1832 or CP017183_1_2597
   KEGG R02320; MetaNetX MNXR107441

57. ATP:D-fructose 6-phosphotransferase, EC 2.7.1.1, 2.7.1.2
   ATP + D-Fructose → H+ + ADP + D-fructose-6-phosphate  (cytosol)
   Genes: CP017183_1_2200 or CP017183_1_3029
   KEGG R00760; MetaNetX MNXR106668

58. ATP:D-mannose 6-phosphotransferase, EC 2.7.1.1, 2.7.1.2
   ATP + D-Mannose → H+ + ADP + D-mannose-6-phosphate  (cytosol)
   Genes: CP017183_1_3029
   KEGG R01326; MetaNetX MNXR95795

59. ATP:propanoate phosphotransferase, EC 2.7.2.15, 2.7.2.1
   ATP + Propionate ⇌ ADP + Propionyl phosphate  (cytosol)
   Genes: CP017183_1_2584 or CP017183_1_2975 or CP017183_1_3743
   KEGG R01353; MetaNetX MNXR106946

60. 2-Phospho-D-glycerate 2,3-phosphomutase, EC 5.4.2.12
   2-Phospho-D-glycerate ⇌ 3-Phosphoglycerate  (cytosol)
   Genes: CP017183_1_1261 or CP017183_1_150
   KEGG R01518; MetaNetX MNXR102547

61. ATP:beta-D-glucose 6-phosphotransferase, EC 2.7.1.1, 2.7.1.2
   beta-D-Glucose + ATP → H+ + ADP + beta-D-Glucose 6-phosphate  (cytosol)
   Genes: CP017183_1_3029
   KEGG R01600; MetaNetX MNXR107081

62. ATP:D-glucosamine 6-phosphotransferase, EC 2.7.1.1, 2.7.1.2
   ATP + GLUM → H+ + ADP + D-Glucosamine phosphate  (cytosol)
   Genes: CP017183_1_3029
   KEGG R01961; MetaNetX MNXR100613

63. ATP:D-hexose 6-phosphotransferase, EC 2.7.1.1, 2.7.1.2
   ATP + D-Hexose → ADP + D-Hexose 6-phosphate  (cytosol)
   Genes: CP017183_1_3029
   KEGG R02848; MetaNetX MNXR107773

64. ATP:D-hexose 6-phosphotransferase, EC 2.7.1.1, 2.7.1.2
   ATP + Sorbitol → H+ + ADP + Sorbitol 6-phosphate  (cytosol)
   Genes: CP017183_1_3029
   KEGG R02865; MetaNetX MNXR107786

65. 3-Mercaptolactate:NAD+ oxidoreductase, EC 1.1.1.27
   NAD + 3-Mercaptolactate ⇌ H+ + NADH + Mercaptopyruvate  (cytosol)
   KEGG R03104; MetaNetX MNXR107949

66. 3-Phospho-D-erythronate hydro-lyase, EC 4.2.1.11
   3-Phospho-D-erythronate ⇌ H2O + Phosphoenol-4-deoxy-3-tetrulosonate  (cytosol)
   Genes: CP017183_1_3429
   KEGG R04206; MetaNetX MNXR108733

67. ATP:D-fructose 6-phosphotransferase, EC 2.7.1.1, 2.7.1.2
   ATP + D-Fructose → H+ + ADP + 6-O-phosphonato-beta-D-fructofuranose  (cytosol)
   Genes: CP017183_1_2200 or CP017183_1_3029

68. ATP:D-mannose 6-phosphotransferase, EC 2.7.1.1, 2.7.1.2
   ATP + ALPHA-D-MANNOSE → H+ + ADP + D-mannose-6-phosphate  (cytosol)
   Genes: CP017183_1_3029

69. ATP:D-mannose 6-phosphotransferase, EC 2.7.1.1, 2.7.1.2
   ATP + beta-D-Mannose → H+ + ADP + D-mannose-6-phosphate  (cytosol)
   Genes: CP017183_1_3029

70. ATP:alpha-D-glucose 6-phosphotransferase, EC 2.7.1.1, 2.7.1.2
   ATP + ALPHA-D-GLUCOSE → H+ + ADP + 6-O-phosphonato-alpha-D-glucopyranose  (cytosol)
   Genes: CP017183_1_3029

71. ATP:D-glucosamine 6-phosphotransferase, EC 2.7.1.1, 2.7.1.2
   ATP + beta-D-Glucosamine → H+ + ADP + D-Glucosamine phosphate  (cytosol)
   Genes: CP017183_1_3029

72. ATP:D-fructose 6-phosphotransferase, EC 2.7.1.1, 2.7.1.2
   ATP + FRUCTOSE → H+ + ADP + 6-O-phosphonato-beta-D-fructofuranose  (cytosol)
   Genes: CP017183_1_2200 or CP017183_1_3029

Genes: CP017183_1_1832, CP017183_1_2597, CP017183_1_3029, CP017183_1_2584, CP017183_1_2975, CP017183_1_3743, CP017183_1_3429, CP017183_1_2200, CP017183_1_273, CP017183_1_3494, CP017183_1_3556, CP017183_1_1731, CP017183_1_2523, CP017183_1_3563, CP017183_1_3066, CP017183_1_3570, CP017183_1_3562, CP017183_1_1261, CP017183_1_150, CP017183_1_3974, CP017183_1_3065, CP017183_1_644